Tyrosine metabolism in Staphylococcus aureus M0192
Subsystem of AGORA2 Staphylococcus aureus M0192, a genome-scale metabolic model of Staphylococcus aureus M0192, version 2.01. It holds 3 reactions and 4 genes.

1. prephenate dehydrogenase (PPND), EC 1.3.1.12
   NAD+ + Prephenate -> 3-(4-hydroxyphenyl)pyruvate + CO2 + NADH  (cytosol)
   Genes: 1157014.3.1260_15.peg

2. Tyrosine Transaminase (TYRTA), EC 2.6.1.1, 2.6.1.5, 2.6.1.57, 2.6.1.9
   2-Oxoglutarate + L-tyrosine <-> 3-(4-hydroxyphenyl)pyruvate + L-glutamate  (cytosol)
   Genes: 1157014.3.1824_21.peg or 1157014.3.642_17.peg

3. PrephenateNADP+ oxidoreductase(decarboxylating) (PPND2), EC 1.3.1.13
   NADP+ + Prephenate -> 3-(4-hydroxyphenyl)pyruvate + CO2 + NADPH  (cytosol)
   Genes: SWW_RS10280

Genes: 1157014.3.1260_15.peg, SWW_RS10280, 1157014.3.1824_21.peg, 1157014.3.642_17.peg